Exchange/demand reaction in Clostridium symbiosum ATCC 14940
Subsystem of AGORA 1.03 Clostridium symbiosum ATCC 14940, a genome-scale metabolic model of Clostridium symbiosum ATCC 14940. It holds 160 reactions and 119 genes.

reaction | equation | compartment | EC | gene rule | PMID
DM_atp_c_: Demand for ATP, Cytosolic | ATP + H2O → ADP + H+ + phosphate | cytosol | - | g.215864.CDS.3359 | -
dreplication: DNA replication | → DNA replication | cytosol | - | g.215864.CDS.691 and g.215864.CDS.1521 and g.215864.CDS.3819 and g.215864.CDS.323 and unknown gene and (g.215864.CDS.1534 or g.215864.CDS.3307 or g.215864.CDS.1482) and g.215864.CDS.3654 and (g.215864.CDS.4254 or g.215864.CDS.2404 or g.215864.CDS.488 or g.215864.CDS.4598) and (g.215864.CDS.3019 or g.215864.CDS.1822) and g.215864.CDS.4213 and g.215864.CDS.2668 and unknown gene and (g.215864.CDS.1713 or g.215864.CDS.3609) and (g.215864.CDS.3344 or g.215864.CDS.2325 or g.215864.CDS.3076 or g.215864.CDS.3398) and g.215864.CDS.1934 and (g.215864.CDS.1620 or g.215864.CDS.2886) and g.215864.CDS.2618 and unknown gene and (g.215864.CDS.1313 or g.215864.CDS.2984 or g.215864.CDS.2108 or g.215864.CDS.349 or g.215864.CDS.2746) and g.215864.CDS.1109 and g.215864.CDS.1593 and unknown gene and g.215864.CDS.4415 | -
pbiosynthesis: Protein biosynthesis | → Protein biosynthesis | cytosol | - | g.215864.CDS.2998 and g.215864.CDS.481 and unknown genes and g.215864.CDS.3556 and g.215864.CDS.3693 and (g.215864.CDS.2849 or g.215864.CDS.602) and g.215864.CDS.2955 and g.215864.CDS.3352 and g.215864.CDS.3865 and (g.215864.CDS.2928 or g.215864.CDS.1033) and g.215864.CDS.3335 and g.215864.CDS.2988 and unknown gene and g.215864.CDS.4054 and g.215864.CDS.3113 and g.215864.CDS.3247 and g.215864.CDS.3599 and g.215864.CDS.1964 and g.215864.CDS.3814 and g.215864.CDS.911 and g.215864.CDS.3140 and g.215864.CDS.174 and g.215864.CDS.604 and g.215864.CDS.43 and g.215864.CDS.1403 and g.215864.CDS.3795 and g.215864.CDS.3358 and g.215864.CDS.3280 and g.215864.CDS.2958 and g.215864.CDS.7 and g.215864.CDS.1450 and g.215864.CDS.434 and g.215864.CDS.2258 and g.215864.CDS.3018 and g.215864.CDS.2639 and g.215864.CDS.2975 and g.215864.CDS.2831 and g.215864.CDS.1698 and g.215864.CDS.3454 and g.215864.CDS.2585 and unknown gene and g.215864.CDS.4283 and g.215864.CDS.3032 and g.215864.CDS.3909 and g.215864.CDS.3146 and g.215864.CDS.1860 and unknown gene and g.215864.CDS.2898 and g.215864.CDS.3346 and unknown genes and g.215864.CDS.3529 and g.215864.CDS.3632 and g.215864.CDS.3794 and g.215864.CDS.1905 and g.215864.CDS.1402 and unknown gene and g.215864.CDS.4070 and g.215864.CDS.4357 and g.215864.CDS.758 and g.215864.CDS.1762 and g.215864.CDS.1188 and g.215864.CDS.3772 and g.215864.CDS.2776 and g.215864.CDS.2137 and g.215864.CDS.3100 and g.215864.CDS.3920 and g.215864.CDS.2078 and g.215864.CDS.4446 and g.215864.CDS.492 and unknown gene and g.215864.CDS.1783 and g.215864.CDS.3914 and g.215864.CDS.4520 and g.215864.CDS.1737 and g.215864.CDS.3101 | -
rtranscription: RNA transcription | → RNA transcription | cytosol | - | g.215864.CDS.1238 and g.215864.CDS.3932 and unknown gene and g.215864.CDS.3434 and (g.215864.CDS.1721 or g.215864.CDS.3551 or g.215864.CDS.389 or g.215864.CDS.1676) and g.215864.CDS.1498 and g.215864.CDS.1260 and g.215864.CDS.2029 and unknown gene and g.215864.CDS.628 and g.215864.CDS.1570 and g.215864.CDS.869 and g.215864.CDS.1580 | -
Boundary reactions, cytosol, leaves the system: 5-Methylthio-D-ribose; L-homocysteine.
Boundary reactions, cytosol, both ways: 4,5-dihydroxy-2,3-pentanedione; Produced biomass; Peptidoglycan polymer (n-1 subunits).
Boundary reactions, extracellular space, both ways: 3-methyl-2-oxopentanoate; 4-Aminobutanoate; 4-Aminobenzoate; Citrate-Mg; Tyr-194 of apo-glycogenin protein (primer for glycogen synthesis); acetate; acetaldehyde; N-acetyl-D-galactosamine; N-acetyl-D-glucosamine; N-acetylneuraminate; Adenosylcobalamin; L-alanine; L-alanyl-L-aspartate; L-alanyl-L-glutamine; L-alanyl-L-glutamate; L-alanylglycine; L-alanyl-L-histidine; L-alanyl-L-leucine; L-alanyl-L-threonine; Allantoin; AMP; Amylopectin, 900 repeat units; L-arabinose; Arbutin; L-argininium(1+); Arsenobetaine; L-asparagine; L-aspartate(1-); (R)-3-hydroxybutyrate; Biotin; butyrate; calcium(2+); Cob(I)alamin; Cob(II)alamin; Cadmium; cellobiose; L-cysteinylglycine; Citrate; Chloride; carbon dioxide; Co2+; chromate; cytosine; crotonobetaine; Cu2+; L-cysteine; Deoxycytidine; 2-deoxy-D-ribose; etha; ethanol; Fe2+; Fe3+; Folate; Formate; D-Fructose; Fumarate; D-Galactose; galactitol; D-Glucosamine; gamma-butyrobetaine; glycolaldehyde; D-glucose; L-glutamine; L-glutamate(1-); Glutarate; Glycine; Glycyl-L-asparagine; Glycyl-L-aspartate; glycine betaine; Glycerol; Glycerol 3-phosphate; Gly-Cys; Glycyl-L-glutamine; Glycyl-L-glutamate; glycogen, structure 2 (glycogenin-1,6-{7[1,4-Glc], 4[1,4-Glc]}); glycogen, structure 4 (glycogenin-1,6-{2[1,4-Glc], [1,4-Glc]}); glycogen, structure 5 (glycogenin-2[1,4-Glc]); Glycylleucine; Glycyl-L-methionine; Glycylphenylalanine; Glycylproline; Glycyl-L-tyrosine; Guanine; proton; Hydrogen; Water; Hydrogen sulfide; Hg2+; L-histidine; L-isoleucine; indole-3-acetate; potassium; (R)-lactate; (S)-lactate; L-leucine; Levan, 1000 fructose units; Levanbiose; Levantriose; Levantetraose; L-lysinium(1+); (S)-malate(2-); Maltose; Maltohexaose; maltotriose; D-Mannose; D-Methionine; L-methionine; L-methionyl-L-alanine; L-methionine-R-sulfoxide; L-Methionine Sulfoxide; magnesium; Mn2+; D-Mannitol; Menaquinone 7; Sodium; Nicotinate; Ammonium; O2; octadecanoate (n-C18:0); Ornithine; Lead; L-phenylalanine; Protoheme; hydrogenphosphate; (R)-Pantothenate; propionate; Diphosphate; L-proline; Putrescine; Pyridoxamine; Pyridoxal; Pyridoxine; pyruvate; D-ribose; Riboflavin; Salicin; D-glucitol; L-serine; Siroheme; sulfate; Spermidine; Succinate; Sucrose; Thiamin; L-threonine; Trehalose; L-tryptophan; L-tyrosine; uracil; L-valine.
Boundary reactions, extracellular space, both ways: Zinc.

Genes: g.215864.CDS.3359, g.215864.CDS.691, g.215864.CDS.1521, g.215864.CDS.3819, g.215864.CDS.323, g.215864.CDS.1534, g.215864.CDS.3307, g.215864.CDS.1482, g.215864.CDS.3654, g.215864.CDS.4254, g.215864.CDS.2404, g.215864.CDS.488, g.215864.CDS.4598, g.215864.CDS.3019, g.215864.CDS.1822, g.215864.CDS.4213, g.215864.CDS.2668, g.215864.CDS.1713, g.215864.CDS.3609, g.215864.CDS.3344, g.215864.CDS.2325, g.215864.CDS.3076, g.215864.CDS.3398, g.215864.CDS.1934, g.215864.CDS.1620, g.215864.CDS.2886, g.215864.CDS.2618, g.215864.CDS.1313, g.215864.CDS.2984, g.215864.CDS.2108, g.215864.CDS.349, g.215864.CDS.2746, g.215864.CDS.1109, g.215864.CDS.1593, g.215864.CDS.4415, g.215864.CDS.2998, g.215864.CDS.481, g.215864.CDS.3556, g.215864.CDS.3693, g.215864.CDS.2849, g.215864.CDS.602, g.215864.CDS.2955, g.215864.CDS.3352, g.215864.CDS.3865, g.215864.CDS.2928, g.215864.CDS.1033, g.215864.CDS.3335, g.215864.CDS.2988, g.215864.CDS.4054, g.215864.CDS.3113, g.215864.CDS.3247, g.215864.CDS.3599, g.215864.CDS.1964, g.215864.CDS.3814, g.215864.CDS.911, g.215864.CDS.3140, g.215864.CDS.174, g.215864.CDS.604, g.215864.CDS.43, g.215864.CDS.1403, g.215864.CDS.3795, g.215864.CDS.3358, g.215864.CDS.3280, g.215864.CDS.2958, g.215864.CDS.7, g.215864.CDS.1450, g.215864.CDS.434, g.215864.CDS.2258, g.215864.CDS.3018, g.215864.CDS.2639, g.215864.CDS.2975, g.215864.CDS.2831, g.215864.CDS.1698, g.215864.CDS.3454, g.215864.CDS.2585, g.215864.CDS.4283, g.215864.CDS.3032, g.215864.CDS.3909, g.215864.CDS.3146, g.215864.CDS.1860, g.215864.CDS.2898, g.215864.CDS.3346, g.215864.CDS.3529, g.215864.CDS.3632, g.215864.CDS.3794, g.215864.CDS.1905, g.215864.CDS.1402, g.215864.CDS.4070, g.215864.CDS.4357, g.215864.CDS.758, g.215864.CDS.1762, g.215864.CDS.1188, g.215864.CDS.3772, g.215864.CDS.2776, g.215864.CDS.2137, g.215864.CDS.3100, g.215864.CDS.3920, g.215864.CDS.2078, g.215864.CDS.4446, g.215864.CDS.492, g.215864.CDS.1783, g.215864.CDS.3914, g.215864.CDS.4520, g.215864.CDS.1737, g.215864.CDS.3101, g.215864.CDS.1238, g.215864.CDS.3932, g.215864.CDS.3434, g.215864.CDS.1721, g.215864.CDS.3551, g.215864.CDS.389, g.215864.CDS.1676, g.215864.CDS.1498, g.215864.CDS.1260, g.215864.CDS.2029, g.215864.CDS.628, g.215864.CDS.1570, g.215864.CDS.869, g.215864.CDS.1580